Pentose phosphate pathway - Roseateles sp. L2-2
KEGG pathway rog00030
Organism: Roseateles sp. L2-2 (Prokaryotes > Bacteria > Betaproteobacteria > Roseateles)
Derived from the reference map by orthology, which does not show that the pathway is active here.
Only part of this genome's gene assignments is listed here.
Class: Metabolism > Carbohydrate metabolism

The pentose phosphate pathway is a process of glucose turnover that produces NADPH as reducing equivalents and pentoses as essential parts of nucleotides. There are two different phases in the pathway. One is irreversible oxidative phase in which glucose-6P is converted to ribulose-5P by oxidative decarboxylation, and NADPH is generated. The other is reversible non-oxidative phase in which phosphorylated sugars are interconverted to generate xylulose-5P, ribulose-5P, and ribose-5P. Phosphoribosyl pyrophosphate (PRPP) formed from ribose-5P is an activated compound used in the biosynthesis of histidine and purine/pyrimidine nucleotides. This pathway map also shows the Entner-Doudoroff pathway where 6-P-gluconate is dehydrated and then cleaved into pyruvate and glyceraldehyde-3P.

Pentose phosphate pathway, non-oxidative phase, fructose-6P => ribose-5P (module M00007, complete in this genome)
1. D-Fructose 6-phosphate + D-Glyceraldehyde 3-phosphate <=> D-Erythrose 4-phosphate + D-Xylulose 5-phosphate (R01067, EC 2.2.1.1). Catalysed by transketolase: tkt (ACQZ13_27300).
2. D-Erythrose 4-phosphate + D-Fructose 6-phosphate <=> Sedoheptulose 7-phosphate + D-Glyceraldehyde 3-phosphate. Sedoheptulose 7-phosphate + D-Glyceraldehyde 3-phosphate <=> D-Erythrose 4-phosphate + D-Fructose 6-phosphate (R08575, EC 2.2.1.2). Catalysed by transaldolase: tal (ACQZ13_25780).
3. Sedoheptulose 7-phosphate + D-Glyceraldehyde 3-phosphate <=> D-Ribose 5-phosphate + D-Xylulose 5-phosphate (R01641, EC 2.2.1.1). Catalysed by transketolase: tkt.
4. D-Xylulose 5-phosphate <=> D-Ribulose 5-phosphate. Reaction R01529.
5. D-Ribulose 5-phosphate <=> D-Ribose 5-phosphate. D-Ribose 5-phosphate <=> D-Ribulose 5-phosphate (R01056, EC 5.3.1.6). Catalysed by ribose 5-phosphate isomerase A: rpiA (ACQZ13_18220).

Entner-Doudoroff pathway, glucose-6P => glyceraldehyde-3P + pyruvate (module M00008, complete in this genome)
1. beta-D-Glucose 6-phosphate => D-Glucono-1,5-lactone 6-phosphate. beta-D-Glucose 6-phosphate + NADP+ <=> D-Glucono-1,5-lactone 6-phosphate + NADPH + H+ (R02736, EC 1.1.1.363, 1.1.1.49). Catalysed by glucose-6-phosphate 1-dehydrogenase: zwf (ACQZ13_25785).
2. D-Glucono-1,5-lactone 6-phosphate => 6-Phospho-D-gluconate. Reaction R02035.
3. 6-Phospho-D-gluconate => 2-Dehydro-3-deoxy-6-phospho-D-gluconate. 6-Phospho-D-gluconate <=> 2-Dehydro-3-deoxy-6-phospho-D-gluconate + H2O (R02036, EC 4.2.1.12). Catalysed by phosphogluconate dehydratase: edd (ACQZ13_13740).
4. 2-Dehydro-3-deoxy-6-phospho-D-gluconate <=> D-Glyceraldehyde 3-phosphate + Pyruvate. Reaction R05605.

Pentose phosphate pathway (Pentose phosphate cycle) (module M00004, partly present)
1. beta-D-Glucose 6-phosphate => D-Glucono-1,5-lactone 6-phosphate. Reaction R02736 (zwf), as in step 1 of module M00008. Alternatively: beta-D-Glucose 6-phosphate + NAD+ <=> D-Glucono-1,5-lactone 6-phosphate + NADH + H+ (R10907, EC 1.1.1.363). Catalysed by glucose-6-phosphate 1-dehydrogenase: zwf.
2. D-Glucono-1,5-lactone 6-phosphate => 6-Phospho-D-gluconate. Reaction R02035.
3. 6-Phospho-D-gluconate => D-Ribulose 5-phosphate. Reaction R01528 or R10221.
4. D-Ribulose 5-phosphate <=> D-Xylulose 5-phosphate. Reaction R01529.
5. From the product of step 3: D-Ribulose 5-phosphate <=> D-Ribose 5-phosphate. Reaction R01056 (rpiA), as in step 5 of module M00007.
6. D-Ribose 5-phosphate + D-Xylulose 5-phosphate <=> Sedoheptulose 7-phosphate + D-Glyceraldehyde 3-phosphate. Reaction R01641 (tkt), as in step 3 of module M00007.
7. Sedoheptulose 7-phosphate + D-Glyceraldehyde 3-phosphate <=> D-Erythrose 4-phosphate + D-Fructose 6-phosphate. Reaction R08575 (tal), as in step 2 of module M00007.
8. D-Erythrose 4-phosphate + D-Xylulose 5-phosphate <=> D-Fructose 6-phosphate + D-Glyceraldehyde 3-phosphate. Reaction R01067 (tkt), as in step 1 of module M00007.
9. D-Fructose 6-phosphate <=> alpha-D-Glucose 6-phosphate. alpha-D-Glucose 6-phosphate <=> D-Fructose 6-phosphate (R13199, EC 5.3.1.9). Catalysed by glucose-6-phosphate isomerase: pgi (ACQZ13_25775).
10. alpha-D-Glucose 6-phosphate <=> beta-D-Glucose 6-phosphate (R02739, EC 5.3.1.9). Catalysed by glucose-6-phosphate isomerase: pgi.

Further reactions
D-Fructose 1,6-bisphosphate <=> D-Glyceraldehyde 3-phosphate. D-Fructose 1,6-bisphosphate <=> Glycerone phosphate + D-Glyceraldehyde 3-phosphate (R01068, EC 4.1.2.13). Catalysed by fructose-bisphosphate aldolase, class II: fba (ACQZ13_03600).
D-Ribose 5-phosphate <=> 5-Phospho-alpha-D-ribose 1-diphosphate. ATP + D-Ribose 5-phosphate <=> AMP + 5-Phospho-alpha-D-ribose 1-diphosphate (R01049, EC 2.7.6.1). Catalysed by ribose-phosphate pyrophosphokinase: ACQZ13_06910.
D-Fructose 1,6-bisphosphate => D-Fructose 6-phosphate. D-Fructose 1,6-bisphosphate + H2O <=> D-Fructose 6-phosphate + Orthophosphate (R00762, EC 3.1.3.11). Catalysed by fructose-1,6-bisphosphatase I: ACQZ13_23210.
alpha-D-Glucose 6-phosphate <=> beta-D-Fructose 6-phosphate (R02740, EC 5.3.1.9). Catalysed by glucose-6-phosphate isomerase: pgi.
D-Gluconic acid => 2-Keto-D-gluconic acid. D-Gluconic acid + FAD <=> 2-Keto-D-gluconic acid + FADH2 (R01741, EC 1.1.99.3). Catalysed by gluconate 2-dehydrogenase gamma chain: ACQZ13_16720.

Modules complete in this genome
PRPP biosynthesis, ribose-5P => PRPP (M00005)
Pentose phosphate pathway, non-oxidative phase, fructose-6P => ribose-5P (M00007)
Entner-Doudoroff pathway, glucose-6P => glyceraldehyde-3P + pyruvate (M00008)
